A KEGG organism pathway
Organism: Pseudomonas sp. 31-12 (Prokaryotes > Bacteria > other Gammaproteobacteria > Pseudomonas)
Projected from a reference pathway through KEGG orthologs, so not all of it need apply to this organism.
Only part of this genome's gene assignments is listed here.

[Reaction sequence 1 (genes listed for only part of it)]
1. Palmitoyl-CoA => trans-Hexadec-2-enoyl-CoA. Palmitoyl-CoA + FAD <=> trans-Hexadec-2-enoyl-CoA + FADH2 (R01279, EC 1.3.99.-). Catalysed by acyl-CoA dehydrogenase: fadE (DJ564_24060).
2. trans-Hexadec-2-enoyl-CoA <=> (S)-3-Hydroxyhexadecanoyl-CoA. (S)-3-Hydroxyhexadecanoyl-CoA <=> trans-Hexadec-2-enoyl-CoA + H2O (R04738, EC 4.2.1.17). Catalysed by 3-hydroxyacyl-CoA dehydrogenase / enoyl-CoA hydratase / 3-hydroxybutyryl-CoA epimerase / enoyl-CoA isomerase: fadB (DJ564_10805).
3. (S)-3-Hydroxyhexadecanoyl-CoA <=> 3-Oxopalmitoyl-CoA. (S)-3-Hydroxyhexadecanoyl-CoA + NAD+ <=> 3-Oxopalmitoyl-CoA + NADH + H+ (R04737, EC 1.1.1.35). Catalysed by 3-hydroxyacyl-CoA dehydrogenase / enoyl-CoA hydratase / 3-hydroxybutyryl-CoA epimerase / enoyl-CoA isomerase: fadB.
4. 3-Oxopalmitoyl-CoA <=> Tetradecanoyl-CoA + Acetyl-CoA. Tetradecanoyl-CoA + Acetyl-CoA <=> CoA + 3-Oxopalmitoyl-CoA (R03991, EC 2.3.1.16). Catalysed by acetyl-CoA acyltransferase: DJ564_23615.
5. Tetradecanoyl-CoA => trans-Tetradec-2-enoyl-CoA. Tetradecanoyl-CoA + FAD <=> trans-Tetradec-2-enoyl-CoA + FADH2 (R03990, EC 1.3.99.-). Catalysed by acyl-CoA dehydrogenase: fadE.
6. trans-Tetradec-2-enoyl-CoA <=> (S)-3-Hydroxytetradecanoyl-CoA. (S)-3-Hydroxytetradecanoyl-CoA <=> trans-Tetradec-2-enoyl-CoA + H2O (R04740, EC 4.2.1.17). Catalysed by 3-hydroxyacyl-CoA dehydrogenase / enoyl-CoA hydratase / 3-hydroxybutyryl-CoA epimerase / enoyl-CoA isomerase: fadB.
7. (S)-3-Hydroxytetradecanoyl-CoA <=> 3-Oxotetradecanoyl-CoA. (S)-3-Hydroxytetradecanoyl-CoA + NAD+ <=> 3-Oxotetradecanoyl-CoA + NADH (R04739, EC 1.1.1.35). Catalysed by 3-hydroxyacyl-CoA dehydrogenase / enoyl-CoA hydratase / 3-hydroxybutyryl-CoA epimerase / enoyl-CoA isomerase: fadB.
8. 3-Oxotetradecanoyl-CoA <=> Lauroyl-CoA + Acetyl-CoA. Lauroyl-CoA + Acetyl-CoA <=> CoA + 3-Oxotetradecanoyl-CoA (R03858, EC 2.3.1.16). Catalysed by acetyl-CoA acyltransferase: DJ564_23615.
9. Lauroyl-CoA => 2-trans-Dodecenoyl-CoA. Lauroyl-CoA + FAD <=> 2-trans-Dodecenoyl-CoA + FADH2 (R03857, EC 1.3.99.-). Catalysed by acyl-CoA dehydrogenase: fadE.
10. 2-trans-Dodecenoyl-CoA <=> (S)-3-Hydroxydodecanoyl-CoA. (S)-3-Hydroxydodecanoyl-CoA <=> 2-trans-Dodecenoyl-CoA + H2O (R04170, EC 4.2.1.17). Catalysed by 3-hydroxyacyl-CoA dehydrogenase / enoyl-CoA hydratase / 3-hydroxybutyryl-CoA epimerase / enoyl-CoA isomerase: fadB.
11. (S)-3-Hydroxydodecanoyl-CoA <=> 3-Oxododecanoyl-CoA. (S)-3-Hydroxydodecanoyl-CoA + NAD+ <=> 3-Oxododecanoyl-CoA + NADH + H+ (R04741, EC 1.1.1.35). Catalysed by 3-hydroxyacyl-CoA dehydrogenase / enoyl-CoA hydratase / 3-hydroxybutyryl-CoA epimerase / enoyl-CoA isomerase: fadB.
12. 3-Oxododecanoyl-CoA <=> Decanoyl-CoA + Acetyl-CoA. Decanoyl-CoA + Acetyl-CoA <=> CoA + 3-Oxododecanoyl-CoA (R04742, EC 2.3.1.16). Catalysed by acetyl-CoA acyltransferase: DJ564_23615.
13. Decanoyl-CoA => trans-Dec-2-enoyl-CoA. Decanoyl-CoA + FAD <=> trans-Dec-2-enoyl-CoA + FADH2 (R04754, EC 1.3.99.-). Catalysed by acyl-CoA dehydrogenase: fadE.
14. trans-Dec-2-enoyl-CoA <=> (S)-Hydroxydecanoyl-CoA. (S)-Hydroxydecanoyl-CoA <=> trans-Dec-2-enoyl-CoA + H2O (R04744, EC 4.2.1.17). Catalysed by 3-hydroxyacyl-CoA dehydrogenase / enoyl-CoA hydratase / 3-hydroxybutyryl-CoA epimerase / enoyl-CoA isomerase: fadB.
15. (S)-Hydroxydecanoyl-CoA <=> 3-Oxodecanoyl-CoA. Reaction R04743.
16. 3-Oxodecanoyl-CoA <=> Octanoyl-CoA + Acetyl-CoA. Octanoyl-CoA + Acetyl-CoA <=> CoA + 3-Oxodecanoyl-CoA (R03778, EC 2.3.1.16). Catalysed by acetyl-CoA acyltransferase: DJ564_23615.
17. Octanoyl-CoA => trans-Oct-2-enoyl-CoA. Octanoyl-CoA + FAD <=> trans-Oct-2-enoyl-CoA + FADH2 (R03777, EC 1.3.99.-). Catalysed by acyl-CoA dehydrogenase: fadE.
18. trans-Oct-2-enoyl-CoA <=> (S)-3-Hydroxyoctanoyl-CoA. (S)-3-Hydroxyoctanoyl-CoA <=> trans-Oct-2-enoyl-CoA + H2O (R04746, EC 4.2.1.17). Catalysed by 3-hydroxyacyl-CoA dehydrogenase / enoyl-CoA hydratase / 3-hydroxybutyryl-CoA epimerase / enoyl-CoA isomerase: fadB.
19. (S)-3-Hydroxyoctanoyl-CoA <=> 3-Oxooctanoyl-CoA. (S)-3-Hydroxyoctanoyl-CoA + NAD+ <=> 3-Oxooctanoyl-CoA + NADH + H+ (R04745, EC 1.1.1.35). Catalysed by 3-hydroxyacyl-CoA dehydrogenase / enoyl-CoA hydratase / 3-hydroxybutyryl-CoA epimerase / enoyl-CoA isomerase: fadB.
20. 3-Oxooctanoyl-CoA <=> Hexanoyl-CoA + Acetyl-CoA. Hexanoyl-CoA + Acetyl-CoA <=> CoA + 3-Oxooctanoyl-CoA (R04747, EC 2.3.1.16). Catalysed by acetyl-CoA acyltransferase: DJ564_23615.
21. Hexanoyl-CoA => trans-Hex-2-enoyl-CoA. Hexanoyl-CoA + FAD <=> trans-Hex-2-enoyl-CoA + FADH2 (R04751, EC 1.3.99.-). Catalysed by acyl-CoA dehydrogenase: fadE.
22. trans-Hex-2-enoyl-CoA <=> (S)-Hydroxyhexanoyl-CoA. (S)-Hydroxyhexanoyl-CoA <=> trans-Hex-2-enoyl-CoA + H2O (R04749, EC 4.2.1.17). Catalysed by 3-hydroxyacyl-CoA dehydrogenase / enoyl-CoA hydratase / 3-hydroxybutyryl-CoA epimerase / enoyl-CoA isomerase: fadB.
23. (S)-Hydroxyhexanoyl-CoA <=> 3-Oxohexanoyl-CoA. (S)-Hydroxyhexanoyl-CoA + NAD+ <=> 3-Oxohexanoyl-CoA + NADH + H+ (R04748, EC 1.1.1.35). Catalysed by 3-hydroxyacyl-CoA dehydrogenase / enoyl-CoA hydratase / 3-hydroxybutyryl-CoA epimerase / enoyl-CoA isomerase: fadB.
24. 3-Oxohexanoyl-CoA <=> Butanoyl-CoA + Acetyl-CoA. Acetyl-CoA + Butanoyl-CoA <=> CoA + 3-Oxohexanoyl-CoA (R01177, EC 2.3.1.16). Catalysed by acetyl-CoA acyltransferase: DJ564_23615.
25. Butanoyl-CoA => Crotonoyl-CoA. Butanoyl-CoA + FAD <=> FADH2 + Crotonoyl-CoA (R01175, EC 1.3.99.-). Catalysed by acyl-CoA dehydrogenase: fadE.
26. Crotonoyl-CoA <=> (S)-3-Hydroxybutanoyl-CoA. (S)-3-Hydroxybutanoyl-CoA <=> Crotonoyl-CoA + H2O (R03026, EC 4.2.1.17). Catalysed by 3-hydroxyacyl-CoA dehydrogenase / enoyl-CoA hydratase / 3-hydroxybutyryl-CoA epimerase / enoyl-CoA isomerase: fadB.
27. (S)-3-Hydroxybutanoyl-CoA <=> Acetoacetyl-CoA. (S)-3-Hydroxybutanoyl-CoA + NAD+ <=> Acetoacetyl-CoA + NADH + H+ (R01975, EC 1.1.1.35). Catalysed by 3-hydroxyacyl-CoA dehydrogenase / enoyl-CoA hydratase / 3-hydroxybutyryl-CoA epimerase / enoyl-CoA isomerase: fadB.
28. Acetoacetyl-CoA <=> Acetyl-CoA. 2 Acetyl-CoA <=> CoA + Acetoacetyl-CoA (R00238, EC 2.3.1.16). Catalysed by acetyl-CoA acyltransferase: DJ564_23615.

[Further reactions]
- (S)-3-Hydroxybutanoyl-CoA <=> (R)-3-Hydroxybutanoyl-CoA (R03276, EC 5.1.2.3). Catalysed by 3-hydroxyacyl-CoA dehydrogenase / enoyl-CoA hydratase / 3-hydroxybutyryl-CoA epimerase / enoyl-CoA isomerase: fadB.
- cis,cis-3,6-Dodecadienoyl-CoA <=> trans,cis-Lauro-2,6-dienoyl-CoA (R04756, EC 5.3.3.8). Catalysed by 3-hydroxyacyl-CoA dehydrogenase / enoyl-CoA hydratase / 3-hydroxybutyryl-CoA epimerase / enoyl-CoA isomerase: fadB.

This pathway is Fatty acid degradation - Pseudomonas sp. 31-12.
KEGG pathway pssz00071
Class: Metabolism > Lipid metabolism

[Modules complete in this genome]
- beta-Oxidation (M00087)
